One subsystem of EMBL GEMs Pseudoglutamicibacter albus DNF00011, a genome-scale metabolic model of Pseudoglutamicibacter albus DNF00011: 3 reactions and 2 genes.
The model file names no subsystems; reactions are grouped by the subsystem or pathway that their identifiers have in BiGG, VMH, KEGG or MetaCyc, so a group may be only a fragment of its pathway.

reaction | equation | compartment | EC | gene rule | PMID
D-glucarate transport via proton symport, reversible | D-Glucarate [extracellular space] + H+ [extracellular space] <=> D-Glucarate [cytosol] + H+ [cytosol] | several | - | WP_035755818.1 | -
3-hydroxycinnamic acid transport via proton symport, reversible | 3-hydroxycinnamic acid [extracellular space] + H+ [extracellular space] <=> 3-hydroxycinnamic acid [cytosol] + H+ [cytosol] | several | - | WP_070491741.1 | -
3-(3-hydroxyphenyl)propionate transport via proton symport, reversible | 3-(3-hydroxy-phenyl)propionate [extracellular space] + H+ [extracellular space] <=> 3-(3-hydroxy-phenyl)propionate [cytosol] + H+ [cytosol] | several | - | WP_070491741.1 | -

Subsystem: Putative Transporters